AGORA2 Shigella flexneri 6603 63: Peptide metabolism
Organism: Shigella flexneri 6603 63
18 reactions and 7 genes.

- L-alanyl-L-aspartate + H2O <-> L-alanine + L-aspartate in the cytosol. Hydrolysis of L-alanyl-L-aspartate (EC 3.4.11.23), encoded by BD04_RS00840 or BD04_RS23855 or BD04_RS05745 or BD04_RS01775 or BD04_RS04695 or BD04_RS15005 or (BD04_RS04695 or BD04_RS23635). MetaNetX MNXR63966.
- L-alanyl-L-glutamine + H2O <-> L-alanine + L-glutamine in the cytosol. Hydrolysis of L-alanyl-L-glutamine (EC 3.4.11.23), encoded by BD04_RS00840 or BD04_RS23855 or BD04_RS05745 or BD04_RS01775 or BD04_RS04695 or BD04_RS15005 or (BD04_RS04695 or BD04_RS23635). MetaNetX MNXR63967.
- L-alanyl-L-glutamate + H2O <-> L-alanine + L-glutamate in the cytosol. Hydrolysis of L-alanyl-L-glutamate (EC 3.4.11.23), encoded by BD04_RS00840 or BD04_RS23855 or BD04_RS05745 or BD04_RS01775 or BD04_RS04695 or BD04_RS15005 or (BD04_RS04695 or BD04_RS23635). MetaNetX MNXR46338.
- L-alanylglycine + H2O <-> L-alanine + Glycine in the cytosol. Hydrolysis of L-alanylglycine (EC 3.4.11.23), encoded by BD04_RS00840 or BD04_RS23855 or BD04_RS05745 or BD04_RS01775 or BD04_RS04695 or BD04_RS15005 or (BD04_RS04695 or BD04_RS23635). MetaNetX MNXR63968.
- L-alanyl-L-histidine + H2O <-> L-alanine + L-histidine in the cytosol. Hydrolysis of L-alanyl-L-histidine (EC 3.4.11.23), encoded by BD04_RS00840 or BD04_RS23855 or BD04_RS05745 or BD04_RS01775 or BD04_RS04695 or BD04_RS15005 or (BD04_RS23635 or BD04_RS04695). MetaNetX MNXR63969.
- L-alanyl-L-leucine + H2O <-> L-alanine + L-leucine in the cytosol. Hydrolysis of L-alanyl-L-leucine (EC 3.4.11.23), encoded by BD04_RS00840 or BD04_RS23855 or BD04_RS05745 or BD04_RS01775 or BD04_RS04695 or BD04_RS15005 or (BD04_RS04695 or BD04_RS23635). MetaNetX MNXR14387.
- L-alanyl-L-threonine + H2O <-> L-alanine + L-threonine in the cytosol. Hydrolysis of L-alanyl-L-threonine (EC 3.4.11.23), encoded by BD04_RS00840 or BD04_RS23855 or BD04_RS05745 or BD04_RS01775 or BD04_RS04695 or BD04_RS15005 or (BD04_RS04695 or BD04_RS23635). MetaNetX MNXR80879.
- H2O + L-methionyl-L-alanine <-> L-alanine + L-methionine in the cytosol. Hydrolysis of L-methionyl-L-alanine (EC 3.4.11.23), encoded by BD04_RS00840 or BD04_RS23855 or BD04_RS05745 or BD04_RS01775 or BD04_RS04695 or BD04_RS15005 or (BD04_RS23635 or BD04_RS04695). MetaNetX MNXR80876.
- Glycyl-L-methionine + H2O <-> Glycine + L-methionine in the cytosol. Hydrolysis of Glycyl-L-methionine (EC 3.4.11.23), encoded by BD04_RS00840 or BD04_RS23855 or BD04_RS05745 or BD04_RS01775 or BD04_RS04695 or BD04_RS15005 or (BD04_RS23635 or BD04_RS04695). MetaNetX MNXR63965.
- Glycyl-L-asparagine + H2O <-> L-asparagine + Glycine in the cytosol. Hydrolysis of Glycyl-L-asparagine (EC 3.4.11.23), encoded by BD04_RS00840 or BD04_RS23855 or BD04_RS05745 or BD04_RS01775 or BD04_RS04695 or BD04_RS15005 or (BD04_RS04695 or BD04_RS23635). MetaNetX MNXR63971.
- Glycyl-L-aspartate + H2O <-> L-aspartate + Glycine in the cytosol. Hydrolysis of Glycyl-L-aspartate (EC 3.4.11.23), encoded by BD04_RS00840 or BD04_RS23855 or BD04_RS05745 or BD04_RS01775 or BD04_RS04695 or BD04_RS15005 or (BD04_RS04695 or BD04_RS23635). MetaNetX MNXR63975.
- Glycyl-L-glutamine + H2O <-> L-glutamine + Glycine in the cytosol. Hydrolysis of Glycyl-L-glutamine (EC 3.4.11.23), encoded by BD04_RS00840 or BD04_RS23855 or BD04_RS05745 or BD04_RS01775 or BD04_RS04695 or BD04_RS15005 or (BD04_RS23635 or BD04_RS04695). MetaNetX MNXR63972.
- Glycyl-L-glutamate + H2O <-> L-glutamate + Glycine in the cytosol. Hydrolysis of Glycyl-L-glutamate (EC 3.4.11.23), encoded by BD04_RS00840 or BD04_RS23855 or BD04_RS05745 or BD04_RS01775 or BD04_RS04695 or BD04_RS15005 or (BD04_RS04695 or BD04_RS23635). MetaNetX MNXR63973.
- Glycylleucine + H2O <-> Glycine + L-leucine in the cytosol. Hydrolysis of Glycylleucine (EC 3.4.11.2), encoded by BD04_RS00840 or BD04_RS23855 or BD04_RS05745 or BD04_RS01775 or BD04_RS04695 or BD04_RS15005 or (BD04_RS04695 or BD04_RS23635). MetaNetX MNXR100349.
- Glycylphenylalanine + H2O <-> Glycine + L-phenylalanine in the cytosol. Hydrolysis of Glycylphenylalanine (EC 3.4.11.2), encoded by BD04_RS00840 or BD04_RS23855 or BD04_RS05745 or BD04_RS01775 or BD04_RS04695 or BD04_RS15005 or (BD04_RS04695 or BD04_RS23635). MetaNetX MNXR100357.
- Glycylproline + H2O <-> Glycine + L-proline in the cytosol. Hydrolysis of Prolylglycine (EC 3.4.13.18), encoded by BD04_RS00840 or BD04_RS23855 or BD04_RS05745 or BD04_RS01775 or BD04_RS04695 or BD04_RS15005 or (BD04_RS04695 or BD04_RS23635). MetaNetX MNXR100360.
- Glycyl-L-tyrosine + H2O <-> Glycine + L-tyrosine in the cytosol. Hydrolysis of Glycyl-L-tyrosine (EC 3.4.11.23), encoded by BD04_RS00840 or BD04_RS23855 or BD04_RS05745 or BD04_RS01775 or BD04_RS04695 or BD04_RS15005 or (BD04_RS23635 or BD04_RS04695). MetaNetX MNXR29607.
- Gly-Cys + H2O -> L-cysteine + Glycine in the cytosol. Gly-Cys aminopeptidase, encoded by BD04_RS00840 or BD04_RS23855 or BD04_RS05745 or BD04_RS01775 or BD04_RS04695 or BD04_RS15005 or (BD04_RS04695 or BD04_RS23635). MetaNetX MNXR29604.